A. oryzae genome-scale model (opencobra/cobratoolbox): Riboflavin, FMN and FAD metabolism
Organism: an organism or community that the file does not name
16 reactions and 13 genes.

- GTP_C10H16N5O14P3 => 2,5-diamino-6-hydroxy-4-(5'-phosphoribosylamino)-pyrimidine_C9H16N5O8P + formate_CH2O2 + diphosphate_H4O7P2 in the cytosol. GTP cyclohydrolase II (EC 3.5.4.25), encoded by AO090012000551.
- 2,5-diamino-6-hydroxy-4-(5'-phosphoribosylamino)-pyrimidine_C9H16N5O8P => 5-amino-6-(5-phosphoribosylamino)uracil_C9H15N4O9P + NH3_H3N in the cytosol. Diaminohydroxyphosphoribosylaminopyrimidine deaminase (EC 3.5.4.26), no gene assigned.
- 5-amino-6-(5-phosphoribosylamino)uracil_C9H15N4O9P + NADPH_C21H30N7O17P3 => 5-amino-6-(5'-phosphoribitylamino)uracil_C9H17N4O9P + NADP(+)_C21H28N7O17P3 in the cytosol. 5-amino-6-(5-phosphoribosylamino)uracil reductase (EC 1.1.1.193), encoded by AO090206000013.
- 5-amino-6-(5'-phosphoribitylamino)uracil_C9H17N4O9P + H2O_H2O => 5-amino-6-ribityluracil + phosphate_H3O4P in the cytosol. Pyrimidine phosphatase (EC 3.1.3.-), no gene assigned.
- 5-amino-6-ribityluracil + 2-hydroxy-3-oxobutyl phosphate_C4H9O6P => 6,7-dimethyl-8-(1-D-ribityl)lumazine_C13H18N4O6 + 2 H2O_H2O + phosphate_H3O4P in the cytosol. 6,7-dimethyl-8-ribityllumazine synthase, encoded by AO090003000004.
- 6,7-dimethyl-8-(1-D-ribityl)lumazine_C13H18N4O6 => 5-amino-6-ribityluracil + riboflavin_C17H20N4O6 in the cytosol. 6,7-dimethyl-8-ribityllumazine synthase (EC 2.5.1.9), encoded by AO090003000004.
- ATP_C10H16N5O13P3 + riboflavin_C17H20N4O6 => ADP_C10H15N5O10P2 + FMN_C17H21N4O9P in the cytosol. Riboflavin kinase (EC 2.7.1.26), encoded by AO090001000701.
- ATP_C10H16N5O13P3 + FMN_C17H21N4O9P => FAD_C27H33N9O15P2 + diphosphate_H4O7P2 in the cytosol. FMN adenylyltransferase (EC 2.7.7.2), encoded by AO090023000516.
- FMN_C17H21N4O9P => phosphate_H3O4P + riboflavin_C17H20N4O6 in the cytosol. Acid phosphatase (EC 3.1.3.2), encoded by AO090103000338.
- FMN_C17H21N4O9P => phosphate_H3O4P + riboflavin_C17H20N4O6 in the cytosol. Acid phosphatase (EC 3.1.3.2), encoded by AO090103000018.
- 6,7-dimethyl-8-(1-D-ribityl)lumazine_C13H18N4O6 => 5-amino-6-ribityluracil + riboflavin_C17H20N4O6 in the cytosol. Riboflavin synthase (EC 2.5.1.9), encoded by AO090001000426.
- GTP_C10H16N5O14P3 => 2,5-diamino-6-hydroxy-4-(5'-phosphoribosylamino)-pyrimidine_C9H16N5O8P + formate_CH2O2 + diphosphate_H4O7P2 in the cytosol. GTP cyclohydrolase II (EC 3.5.4.25), encoded by AO090701000398.
- D-ribulose 5-phosphate_C5H11O8P => 2-hydroxy-3-oxobutyl phosphate_C4H9O6P + formate_CH2O2 in the cytosol. 3,4-dihydroxy-2-butanone 4-phosphate synthase, encoded by AO090003000439.
- FMN_C17H21N4O9P => phosphate_H3O4P + riboflavin_C17H20N4O6 in the extracellular. Acid phosphatase (EC 3.1.3.2), encoded by AO090011000300.
- FMN_C17H21N4O9P => phosphate_H3O4P + riboflavin_C17H20N4O6 in the extracellular. Acid phosphatase (EC 3.1.3.2), encoded by AO090011000115.
- FMN_C17H21N4O9P => phosphate_H3O4P + riboflavin_C17H20N4O6 in the extracellular. Acid phosphatase (EC 3.1.3.2), encoded by AO090009000416.

Genes: AO090012000551, AO090701000398, AO090206000013, AO090003000439, AO090003000004, AO090001000426, AO090001000701, AO090023000516, AO090103000338, AO090103000018, AO090011000300, AO090011000115, AO090009000416